Glycerophospholipid metabolism in Lachnospira eligens ATCC 27750 (part 2 of 2)
Subsystem of Eubacterium eligens ATCC 27750 (cgj-tang/MAMBO_MCMC_run), a genome-scale metabolic model of Lachnospira eligens ATCC 27750. It holds 155 reactions and 16 genes.
The model file names no subsystems; reactions are grouped by the subsystem or pathway that their identifiers have in BiGG, VMH, KEGG or MetaCyc, so a group may be only a fragment of its pathway.

76. anteisoheptadecanoyl-UDP-glucosyltransferase (monoglucosyl) (AIHDUDPMG)
   1,2-Dianteisoheptadecanoyl-sn-glycerol + UDPglucose <-> proton + Monoglucosyl-1,2 dianteisoheptadecanoylglycerol + UDP  (cytosol)
   Genes: Unknown

77. anteisoheptadecanoyl-UDP-glucosyltransferase (diglucosyl) (AIHDUPDG)
   Monoglucosyl-1,2 dianteisoheptadecanoylglycerol + UDPglucose <-> Diglucosyl-1,2 dianteisoheptadecanoylglycerol + proton + UDP  (cytosol)
   Genes: Unknown

78. anteisoheptadecanoyl-glycerol-3-phosphate O-acyltransferase (G3PATAI17), EC 2.3.1.15
   fa12coa,Anteiso-C17:0 CoA Anteisoheptadecanoyl-CoA + Glycerol 3-phosphate -> 1-anteisoheptadecanoyl-sn-glycerol 3-phosphate (14-methyl-hexadecanoyl, anteiso-C17) + Coenzyme A  (cytosol)
   Genes: g.1895.peg.2243 and (g.1895.peg.2152 or g.1895.peg.1835)

79. Glycerophosphodiester phosphodiesterase (Glycerophosphocholine) (GPDDA1), EC 3.1.4.46
   sn-Glycero-3-phosphocholine + Water -> Choline + Glycerol 3-phosphate + proton  (cytosol)
   Genes: g.1895.peg.71

80. glycerol-3-phosphate acyltransferase (C12:0) (G3PAT120), EC 2.3.1.15
   Dodecanoyl-ACP (n-C12:0ACP) + Glycerol 3-phosphate -> 1-acyl-sn-glycerol 3-phosphate(2-) + acyl carrier protein  (cytosol)
   Genes: (g.1895.peg.1835 or g.1895.peg.2152) and g.1895.peg.2243

81. 1-tetradecanoyl-sn-glycerol 3-phosphate O-acyltransferase (n-C12:0) (AGPAT120), EC 2.3.1.51
   1-acyl-sn-glycerol 3-phosphate(2-) + Dodecanoyl-ACP (n-C12:0ACP) -> acyl carrier protein + 1,2-didodecanoyl-sn-glycerol 3-phosphate  (cytosol)
   Genes: g.1895.peg.551

82. CDP-diacylglycerol synthetase (n-C12:0) (DASYN120), EC 2.7.7.41
   CTP + proton + 1,2-didodecanoyl-sn-glycerol 3-phosphate -> CDP-1,2-didodecanoylglycerol + Diphosphate  (cytosol)
   Genes: g.1895.peg.2040

83. Phosphatidylglycerol synthase (n-C12:0) (PGSA120), EC 2.7.8.5
   CDP-1,2-didodecanoylglycerol + Glycerol 3-phosphate -> CMP + proton + Phosphatidylglycerophosphate (didodecanoyl, n-C12:0)  (cytosol)
   Genes: g.1895.peg.1955 or g.1895.peg.494

84. phosphatidylglycerol phosphate phosphatase (n-C14:0) (PGPP120), EC 3.1.3.27
   Water + Phosphatidylglycerophosphate (didodecanoyl, n-C12:0) -> Phosphatidylglycerol (didodecanoyl, n-C12:0) + hydrogenphosphate  (cytosol)
   Genes: g.1895.peg.2377

85. Phosphatidylserine syntase (n-C12:0) (PSSA120), EC 2.7.8.8
   CDP-1,2-didodecanoylglycerol + L-serine -> CMP + proton + phosphatidylserine (didodecanoyl, n-C12:0)  (cytosol)

86. Phosphatidylserine decarboxylase (n-C12:0) (PSD120), EC 4.1.1.65
   proton + phosphatidylserine (didodecanoyl, n-C12:0) -> carbon dioxide + phosphatidylethanolamine (didodecanoyl, n-C12:0)  (cytosol)

87. Lysophospholipase L1 (2-acylglycerophosphotidate, n-C12:0) (LPLIPAL1A120), EC 3.1.1.5
   1-acyl-sn-glycerol 3-phosphate(2-) + Water -> laurate + Glycerol 3-phosphate + proton  (cytosol)
   Genes: g.1895.peg.61

88. glycerol-3-phosphate acyltransferase (C14:0) (G3PAT140), EC 2.3.1.15
   Glycerol 3-phosphate + Myristoyl-ACP (n-C14:0ACP) -> 1-tetradecanoyl-sn-glycerol 3-phosphate + acyl carrier protein  (cytosol)
   Genes: (g.1895.peg.2152 or g.1895.peg.1835) and g.1895.peg.2243

89. 1-tetradecanoyl-sn-glycerol 3-phosphate O-acyltransferase (n-C14:0) (AGPAT140), EC 2.3.1.51
   1-tetradecanoyl-sn-glycerol 3-phosphate + Myristoyl-ACP (n-C14:0ACP) -> acyl carrier protein + 1,2-ditetradecanoyl-sn-glycerol 3-phosphate  (cytosol)
   Genes: g.1895.peg.551

90. Lysophospholipase L1 (2-acylglycerophosphotidate, n-C14:0) (LPLIPAL1A140), EC 3.1.1.5
   1-tetradecanoyl-sn-glycerol 3-phosphate + Water -> Glycerol 3-phosphate + proton + tetradecanoate (n-C14:0)  (cytosol)
   Genes: g.1895.peg.61

91. glycerol-3-phosphate acyltransferase (C14:1) (G3PAT141), EC 2.3.1.15
   Glycerol 3-phosphate + cis-tetradec-7-enoyl-[acyl-carrier protein] (n-C14:1) -> 1-tetradec-7-enoyl-sn-glycerol 3-phosphate + acyl carrier protein  (cytosol)
   Genes: g.1895.peg.2243 and (g.1895.peg.2152 or g.1895.peg.1835)

92. 1-tetradec-7-enoyl-sn-glycerol 3-phosphate O-acyltransferase (n-C14:1) (AGPAT141), EC 2.3.1.51
   1-tetradec-7-enoyl-sn-glycerol 3-phosphate + cis-tetradec-7-enoyl-[acyl-carrier protein] (n-C14:1) -> acyl carrier protein + 1,2-ditetradec-7-enoyl-sn-glycerol 3-phosphate  (cytosol)
   Genes: g.1895.peg.551

93. CDP-diacylglycerol synthetase (n-C14:1) (DASYN141), EC 2.7.7.41
   CTP + proton + 1,2-ditetradec-7-enoyl-sn-glycerol 3-phosphate -> CDP-1,2-ditetradec-7-enoylglycerol + Diphosphate  (cytosol)
   Genes: g.1895.peg.2040

94. Phosphatidylglycerol synthase (n-C14:1) (PGSA141), EC 2.7.8.5
   CDP-1,2-ditetradec-7-enoylglycerol + Glycerol 3-phosphate -> CMP + proton + Phosphatidylglycerophosphate (ditetradec-7-enoyl, n-C14:1)  (cytosol)
   Genes: g.1895.peg.1955 or g.1895.peg.494

95. phosphatidylglycerol phosphate phosphatase (n-C14:1) (PGPP141), EC 3.1.3.27
   Water + Phosphatidylglycerophosphate (ditetradec-7-enoyl, n-C14:1) -> Phosphatidylglycerol (ditetradec-7-enoyl, n-C14:1) + hydrogenphosphate  (cytosol)
   Genes: g.1895.peg.2377

96. Lysophospholipase L1 (2-acylglycerophosphotidate, n-C14:1) (LPLIPAL1A141), EC 3.1.1.5
   1-tetradec-7-enoyl-sn-glycerol 3-phosphate + Water -> Glycerol 3-phosphate + proton + tetradecenoate (n-C14:1)  (cytosol)
   Genes: g.1895.peg.61

97. glycerol-3-phosphate acyltransferase (C16:0) (G3PAT160), EC 2.3.1.15
   Glycerol 3-phosphate + Palmitoyl-ACP (n-C16:0ACP) -> 1-hexadecanoyl-sn-glycerol 3-phosphate + acyl carrier protein  (cytosol)
   Genes: (g.1895.peg.1835 or g.1895.peg.2152) and g.1895.peg.2243

98. 1-hexadecanoyl-sn-glycerol 3-phosphate O-acyltransferase (n-C16:0) (AGPAT160), EC 2.3.1.51
   1-hexadecanoyl-sn-glycerol 3-phosphate + Palmitoyl-ACP (n-C16:0ACP) -> acyl carrier protein + 1,2-dihexadecanoyl-sn-glycerol 3-phosphate  (cytosol)
   Genes: g.1895.peg.551

99. Lysophospholipase L1 (2-acylglycerophosphotidate, n-C16:0) (LPLIPAL1A160), EC 3.1.1.5
   1-hexadecanoyl-sn-glycerol 3-phosphate + Water -> Glycerol 3-phosphate + proton + Hexadecanoate (n-C16:0)  (cytosol)
   Genes: g.1895.peg.61

100. glycerol-3-phosphate acyltransferase (C16:1) (G3PAT161), EC 2.3.1.15
   Glycerol 3-phosphate + cis-hexadec-9-enoyl-[acyl-carrier protein] (n-C16:1) -> 1-hexadec-9-enoyl-sn-glycerol 3-phosphate + acyl carrier protein  (cytosol)
   Genes: (g.1895.peg.1835 or g.1895.peg.2152) and g.1895.peg.2243

101. 1-hexadec-7-enoyl-sn-glycerol 3-phosphate O-acyltransferase (n-C16:1) (AGPAT161), EC 2.3.1.51
   1-hexadec-9-enoyl-sn-glycerol 3-phosphate + cis-hexadec-9-enoyl-[acyl-carrier protein] (n-C16:1) -> acyl carrier protein + 1,2-dihexadec-9-enoyl-sn-glycerol 3-phosphate  (cytosol)
   Genes: g.1895.peg.551

102. CDP-diacylglycerol synthetase (n-C16:1) (DASYN161), EC 2.7.7.41
   CTP + proton + 1,2-dihexadec-9-enoyl-sn-glycerol 3-phosphate -> CDP-1,2-dihexadec-9-enoylglycerol + Diphosphate  (cytosol)
   Genes: g.1895.peg.2040

103. Phosphatidylglycerol synthase (n-C16:1) (PGSA161), EC 2.7.8.5
   CDP-1,2-dihexadec-9-enoylglycerol + Glycerol 3-phosphate -> CMP + proton + Phosphatidylglycerophosphate (dihexadec-9-enoyl, n-C16:1)  (cytosol)
   Genes: g.1895.peg.1955 or g.1895.peg.494

104. phosphatidylglycerol phosphate phosphatase (n-C16:1) (PGPP161), EC 3.1.3.27
   Water + Phosphatidylglycerophosphate (dihexadec-9-enoyl, n-C16:1) -> Phosphatidylglycerol (dihexadec-9-enoyl, n-C16:1) + hydrogenphosphate  (cytosol)
   Genes: g.1895.peg.2377

105. Lysophospholipase L1 (2-acylglycerophosphotidate, n-C16:1) (LPLIPAL1A161), EC 3.1.1.5
   1-hexadec-9-enoyl-sn-glycerol 3-phosphate + Water -> Glycerol 3-phosphate + proton + Hexadecenoate (n-C16:1)  (cytosol)
   Genes: g.1895.peg.61

106. glycerol-3-phosphate acyltransferase (C18:0) (G3PAT180), EC 2.3.1.15
   Glycerol 3-phosphate + Octadecanoyl-ACP (n-C18:0ACP) -> 1-octadecanoyl-sn-glycerol 3-phosphate + acyl carrier protein  (cytosol)
   Genes: g.1895.peg.2243 and (g.1895.peg.2152 or g.1895.peg.1835)

107. 1-octadecanoyl-sn-glycerol 3-phosphate O-acyltransferase (n-C18:0) (AGPAT180), EC 2.3.1.51
   1-octadecanoyl-sn-glycerol 3-phosphate + Octadecanoyl-ACP (n-C18:0ACP) -> acyl carrier protein + 1,2-dioctadecanoyl-sn-glycerol 3-phosphate  (cytosol)
   Genes: g.1895.peg.551

108. Lysophospholipase L1 (2-acylglycerophosphotidate, n-C18:0) (LPLIPAL1A180), EC 3.1.1.5
   1-octadecanoyl-sn-glycerol 3-phosphate + Water -> Glycerol 3-phosphate + proton + octadecanoate (n-C18:0)  (cytosol)
   Genes: g.1895.peg.61

109. glycerol-3-phosphate acyltransferase (C18:1) (G3PAT181), EC 2.3.1.15
   Glycerol 3-phosphate + cis-octadec-11-enoyl-[acyl-carrier protein] (n-C18:1) -> 1-octadec-11-enoyl-sn-glycerol 3-phosphate + acyl carrier protein  (cytosol)
   Genes: (g.1895.peg.1835 or g.1895.peg.2152) and g.1895.peg.2243

110. 1-octadec-7-enoyl-sn-glycerol 3-phosphate O-acyltransferase (n-C18:1) (AGPAT181), EC 2.3.1.51
   1-octadec-11-enoyl-sn-glycerol 3-phosphate + cis-octadec-11-enoyl-[acyl-carrier protein] (n-C18:1) -> acyl carrier protein + 1,2-dioctadec-11-enoyl-sn-glycerol 3-phosphate  (cytosol)
   Genes: g.1895.peg.551

111. CDP-diacylglycerol synthetase (n-C18:1) (DASYN181), EC 2.7.7.41
   CTP + proton + 1,2-dioctadec-11-enoyl-sn-glycerol 3-phosphate -> CDP-1,2-dioctadec-11-enoylglycerol + Diphosphate  (cytosol)
   Genes: g.1895.peg.2040

112. Phosphatidylglycerol synthase (n-C18:1) (PGSA181), EC 2.7.8.5
   CDP-1,2-dioctadec-11-enoylglycerol + Glycerol 3-phosphate -> CMP + proton + Phosphatidylglycerophosphate (dioctadec-11-enoyl, n-C18:1)  (cytosol)
   Genes: g.1895.peg.1955 or g.1895.peg.494

113. phosphatidylglycerol phosphate phosphatase (n-C18:1) (PGPP181), EC 3.1.3.27
   Water + Phosphatidylglycerophosphate (dioctadec-11-enoyl, n-C18:1) -> Phosphatidylglycerol (dioctadec-11-enoyl, n-C18:1) + hydrogenphosphate  (cytosol)
   Genes: g.1895.peg.2377

114. Phosphatidylserine syntase (n-C18:1) (PSSA181), EC 2.7.8.8
   CDP-1,2-dioctadec-11-enoylglycerol + L-serine -> CMP + proton + phosphatidylserine (dioctadec-11-enoyl, n-C18:1)  (cytosol)

115. Phosphatidylserine decarboxylase (n-C18:1) (PSD181), EC 4.1.1.65
   proton + phosphatidylserine (dioctadec-11-enoyl, n-C18:1) -> carbon dioxide + phosphatidylethanolamine (dioctadec-11-enoyl, n-C18:1)  (cytosol)

116. Lysophospholipase L1 (2-acylglycerophosphotidate, n-C18:1) (LPLIPAL1A181), EC 3.1.1.5
   1-octadec-11-enoyl-sn-glycerol 3-phosphate + Water -> Glycerol 3-phosphate + proton + octadecenoate (n-C18:1)  (cytosol)
   Genes: g.1895.peg.61

117. glycerol-3-phosphate dehydrogenase (NAD) (G3PD1), EC 1.1.1.94
   Glycerol 3-phosphate + Nicotinamide adenine dinucleotide <-> Dihydroxyacetone phosphate + proton + Nicotinamide adenine dinucleotide - reduced  (cytosol)
   Genes: g.1895.peg.2014 or g.1895.peg.2014

118. Lysophospholipase L1 (2-acylglycerophosphoethanolamine, n-C12:0) (LPLIPAL1E120), EC 3.1.1.5
   1-Acyl-sn-glycero-3-phosphoethanolamine (n-C12:0) + Water -> laurate + sn-Glycero-3-phosphoethanolamine + proton  (cytosol)
   Genes: g.1895.peg.61

119. Glycerophosphodiester phosphodiesterase (Glycerophosphoethanolamine) (GPDDA2), EC 3.1.4.46
   sn-Glycero-3-phosphoethanolamine + Water -> etha + Glycerol 3-phosphate + proton  (cytosol)
   Genes: g.1895.peg.71

120. Lysophospholipase L1 (2-acylglycerophosphoethanolamine, n-C14:0) (LPLIPAL1E140), EC 3.1.1.5
   1-Acyl-sn-glycero-3-phosphoethanolamine (n-C14:0) + Water -> sn-Glycero-3-phosphoethanolamine + proton + tetradecanoate (n-C14:0)  (cytosol)
   Genes: g.1895.peg.61

121. Lysophospholipase L1 (2-acylglycerophosphoethanolamine, n-C14:1) (LPLIPAL1E141), EC 3.1.1.5
   1-Acyl-sn-glycero-3-phosphoethanolamine (n-C14:1) + Water -> sn-Glycero-3-phosphoethanolamine + proton + tetradecenoate (n-C14:1)  (cytosol)
   Genes: g.1895.peg.61

122. Lysophospholipase L1 (2-acylglycerophosphoethanolamine, n-C16:0) (LPLIPAL1E160), EC 3.1.1.5
   1-Acyl-sn-glycero-3-phosphoethanolamine (n-C16:0) + Water -> sn-Glycero-3-phosphoethanolamine + proton + Hexadecanoate (n-C16:0)  (cytosol)
   Genes: g.1895.peg.61

123. Lysophospholipase L1 (2-acylglycerophosphoethanolamine, n-C16:1) (LPLIPAL1E161), EC 3.1.1.5
   1-Acyl-sn-glycero-3-phosphoethanolamine (n-C16:1) + Water -> sn-Glycero-3-phosphoethanolamine + proton + Hexadecenoate (n-C16:1)  (cytosol)
   Genes: g.1895.peg.61

124. Lysophospholipase L1 (2-acylglycerophosphoethanolamine, n-C18:0) (LPLIPAL1E180), EC 3.1.1.5
   1-Acyl-sn-glycero-3-phosphoethanolamine (n-C18:0) + Water -> sn-Glycero-3-phosphoethanolamine + proton + octadecanoate (n-C18:0)  (cytosol)
   Genes: g.1895.peg.61

125. Lysophospholipase L1 (2-acylglycerophosphoethanolamine, n-C18:1) (LPLIPAL1E181), EC 3.1.1.5
   1-Acyl-sn-glycero-3-phosphoethanolamine (n-C18:1) + Water -> sn-Glycero-3-phosphoethanolamine + proton + octadecenoate (n-C18:1)  (cytosol)
   Genes: g.1895.peg.61

126. Lysophospholipase L1 (2-acylglycerophosphoglycerol, n-C12:0) (LPLIPAL1G120), EC 3.1.1.5
   1-Acyl-sn-glycero-3-phosphoglycerol (n-C12:0) + Water -> laurate + Glycerophosphoglycerol + proton  (cytosol)
   Genes: g.1895.peg.61

127. Glycerophosphodiester phosphodiesterase (Glycerophosphoglycerol) (GPDDA4), EC 3.1.4.46
   Glycerophosphoglycerol + Water -> Glycerol 3-phosphate + Glycerol + proton  (cytosol)
   Genes: g.1895.peg.71

128. Lysophospholipase L1 (2-acylglycerophosphoglycerol, n-C14:0) (LPLIPAL1G140), EC 3.1.1.5
   1-Acyl-sn-glycero-3-phosphoglycerol (n-C14:0) + Water -> Glycerophosphoglycerol + proton + tetradecanoate (n-C14:0)  (cytosol)
   Genes: g.1895.peg.61

129. Lysophospholipase L1 (2-acylglycerophosphoglycerol, n-C14:1) (LPLIPAL1G141), EC 3.1.1.5
   1-Acyl-sn-glycero-3-phosphoglycerol (n-C14:1) + Water -> Glycerophosphoglycerol + proton + tetradecenoate (n-C14:1)  (cytosol)
   Genes: g.1895.peg.61

130. Lysophospholipase L1 (2-acylglycerophosphoglycerol, n-C16:0) (LPLIPAL1G160), EC 3.1.1.5
   1-Acyl-sn-glycero-3-phosphoglycerol (n-C16:0) + Water -> Glycerophosphoglycerol + proton + Hexadecanoate (n-C16:0)  (cytosol)
   Genes: g.1895.peg.61

131. Lysophospholipase L1 (2-acylglycerophosphoglycerol, n-C16:1) (LPLIPAL1G161), EC 3.1.1.5
   1-Acyl-sn-glycero-3-phosphoglycerol (n-C16:1) + Water -> Glycerophosphoglycerol + proton + Hexadecenoate (n-C16:1)  (cytosol)
   Genes: g.1895.peg.61

132. Lysophospholipase L1 (2-acylglycerophosphoglycerol, n-C18:0) (LPLIPAL1G180), EC 3.1.1.5
   1-Acyl-sn-glycero-3-phosphoglycerol (n-C18:0) + Water -> Glycerophosphoglycerol + proton + octadecanoate (n-C18:0)  (cytosol)
   Genes: g.1895.peg.61

133. Lysophospholipase L1 (2-acylglycerophosphoglycerol, n-C18:1) (LPLIPAL1G181), EC 3.1.1.5
   1-Acyl-sn-glycero-3-phosphoglycerol (n-C18:1) + Water -> Glycerophosphoglycerol + proton + octadecenoate (n-C18:1)  (cytosol)
   Genes: g.1895.peg.61

134. Lysophospholipase L2 (2-acylglycerophosphotidate, n-C12:0) (LPLIPAL2A120), EC 3.1.1.5
   2-dodecanoyl-sn-glycerol 3-phosphate + Water -> laurate + Glycerol 3-phosphate + 2 proton  (cytosol)
   Genes: g.1895.peg.61

135. Lysophospholipase L2 (2-acylglycerophosphotidate, n-C14:0) (LPLIPAL2A140), EC 3.1.1.5
   2-tetradecanoyl-sn-glycerol 3-phosphate + Water -> Glycerol 3-phosphate + 2 proton + tetradecanoate (n-C14:0)  (cytosol)
   Genes: g.1895.peg.61

136. Lysophospholipase L2 (2-acylglycerophosphotidate, n-C14:1) (LPLIPAL2A141), EC 3.1.1.5
   2-tetradec-7-enoyl-sn-glycerol 3-phosphate + Water -> Glycerol 3-phosphate + 2 proton + tetradecenoate (n-C14:1)  (cytosol)
   Genes: g.1895.peg.61

137. Lysophospholipase L2 (2-acylglycerophosphotidate, n-C16:0) (LPLIPAL2A160), EC 3.1.1.5
   2-hexadecanoyl-sn-glycerol 3-phosphate + Water -> Glycerol 3-phosphate + 2 proton + Hexadecanoate (n-C16:0)  (cytosol)
   Genes: g.1895.peg.61

138. Lysophospholipase L2 (2-acylglycerophosphotidate, n-C16:1) (LPLIPAL2A161), EC 3.1.1.5
   2-hexadec-9-enoyl-sn-glycerol 3-phosphate + Water -> Glycerol 3-phosphate + 2 proton + Hexadecenoate (n-C16:1)  (cytosol)
   Genes: g.1895.peg.61

139. Lysophospholipase L2 (2-acylglycerophosphotidate, n-C18:0) (LPLIPAL2A180), EC 3.1.1.5
   2-octadecanoyl-sn-glycerol 3-phosphate + Water -> Glycerol 3-phosphate + 2 proton + octadecanoate (n-C18:0)  (cytosol)
   Genes: g.1895.peg.61

140. Lysophospholipase L2 (2-acylglycerophosphotidate, n-C18:1) (LPLIPAL2A181), EC 3.1.1.5
   2-octadec-11-enoyl-sn-glycerol 3-phosphate + Water -> Glycerol 3-phosphate + 2 proton + octadecenoate (n-C18:1)  (cytosol)
   Genes: g.1895.peg.61

141. Lysophospholipase L2 (2-acylglycerophosphoethanolamine, n-C12:0) (LPLIPAL2E120), EC 3.1.1.5
   2-Acyl-sn-glycero-3-phosphoethanolamine (n-C12:0) + Water -> laurate + sn-Glycero-3-phosphoethanolamine + proton  (cytosol)
   Genes: g.1895.peg.61

142. Lysophospholipase L2 (2-acylglycerophosphoethanolamine, n-C14:0) (LPLIPAL2E140), EC 3.1.1.5
   2-Acyl-sn-glycero-3-phosphoethanolamine (n-C14:0) + Water -> sn-Glycero-3-phosphoethanolamine + proton + tetradecanoate (n-C14:0)  (cytosol)
   Genes: g.1895.peg.61

143. Lysophospholipase L2 (2-acylglycerophosphoethanolamine, n-C14:1) (LPLIPAL2E141), EC 3.1.1.5
   2-Acyl-sn-glycero-3-phosphoethanolamine (n-C14:1) + Water -> sn-Glycero-3-phosphoethanolamine + proton + tetradecenoate (n-C14:1)  (cytosol)
   Genes: g.1895.peg.61

144. Lysophospholipase L2 (2-acylglycerophosphoethanolamine, n-C16:0) (LPLIPAL2E160), EC 3.1.1.5
   2-Acyl-sn-glycero-3-phosphoethanolamine (n-C16:0) + Water -> sn-Glycero-3-phosphoethanolamine + proton + Hexadecanoate (n-C16:0)  (cytosol)
   Genes: g.1895.peg.61

145. Lysophospholipase L2 (2-acylglycerophosphoethanolamine, n-C16:1) (LPLIPAL2E161), EC 3.1.1.5
   2-Acyl-sn-glycero-3-phosphoethanolamine (n-C16:1) + Water -> sn-Glycero-3-phosphoethanolamine + proton + Hexadecenoate (n-C16:1)  (cytosol)
   Genes: g.1895.peg.61

146. Lysophospholipase L2 (2-acylglycerophosphoethanolamine, n-C18:0) (LPLIPAL2E180), EC 3.1.1.5
   2-Acyl-sn-glycero-3-phosphoethanolamine (n-C18:0) + Water -> sn-Glycero-3-phosphoethanolamine + proton + octadecanoate (n-C18:0)  (cytosol)
   Genes: g.1895.peg.61

147. Lysophospholipase L2 (2-acylglycerophosphoethanolamine, n-C18:1) (LPLIPAL2E181), EC 3.1.1.5
   2-Acyl-sn-glycero-3-phosphoethanolamine (n-C18:1) + Water -> sn-Glycero-3-phosphoethanolamine + proton + octadecenoate (n-C18:1)  (cytosol)
   Genes: g.1895.peg.61

148. Lysophospholipase L2 (2-acylglycerophosphoglycerol, n-C12:0) (LPLIPAL2G120), EC 3.1.1.5
   2-Acyl-sn-glycero-3-phosphoglycerol (n-C12:0) + Water -> laurate + Glycerophosphoglycerol + proton  (cytosol)
   Genes: g.1895.peg.61

149. Lysophospholipase L2 (2-acylglycerophosphoglycerol, n-C14:0) (LPLIPAL2G140), EC 3.1.1.5
   2-Acyl-sn-glycero-3-phosphoglycerol (n-C14:0) + Water -> Glycerophosphoglycerol + proton + tetradecanoate (n-C14:0)  (cytosol)
   Genes: g.1895.peg.61

150. Lysophospholipase L2 (2-acylglycerophosphoglycerol, n-C14:1) (LPLIPAL2G141), EC 3.1.1.5
   2-Acyl-sn-glycero-3-phosphoglycerol (n-C14:1) + Water -> Glycerophosphoglycerol + proton + tetradecenoate (n-C14:1)  (cytosol)
   Genes: g.1895.peg.61

151. Lysophospholipase L2 (2-acylglycerophosphoglycerol, n-C16:0) (LPLIPAL2G160), EC 3.1.1.5
   2-Acyl-sn-glycero-3-phosphoglycerol (n-C16:0) + Water -> Glycerophosphoglycerol + proton + Hexadecanoate (n-C16:0)  (cytosol)
   Genes: g.1895.peg.61

152. Lysophospholipase L2 (2-acylglycerophosphoglycerol, n-C16:1) (LPLIPAL2G161), EC 3.1.1.5
   2-Acyl-sn-glycero-3-phosphoglycerol (n-C16:1) + Water -> Glycerophosphoglycerol + proton + Hexadecenoate (n-C16:1)  (cytosol)
   Genes: g.1895.peg.61

153. Lysophospholipase L2 (2-acylglycerophosphoglycerol, n-C18:0) (LPLIPAL2G180), EC 3.1.1.5
   2-Acyl-sn-glycero-3-phosphoglycerol (n-C18:0) + Water -> Glycerophosphoglycerol + proton + octadecanoate (n-C18:0)  (cytosol)
   Genes: g.1895.peg.61

154. Lysophospholipase L2 (2-acylglycerophosphoglycerol, n-C18:1) (LPLIPAL2G181), EC 3.1.1.5
   2-Acyl-sn-glycero-3-phosphoglycerol (n-C18:1) + Water -> Glycerophosphoglycerol + proton + octadecenoate (n-C18:1)  (cytosol)
   Genes: g.1895.peg.61

155. phosphoethanolamine cytidyltransferase (PETHCT), EC 2.7.7.14
   CTP + O-phosphonatoethanaminium(1-) + proton -> CDP-ethanolamine(1-) + Diphosphate  (cytosol)
   Genes: g.1895.peg.2177